One subsystem of 357544.13 (emmamglass/PATHGENN), a genome-scale metabolic model of Helicobacter pylori HPAG1: 4 reactions and 4 genes.
The model file names no subsystems; reactions are grouped by the subsystem or pathway that their identifiers have in BiGG, VMH, KEGG or MetaCyc, so a group may be only a fragment of its pathway.
Gene identifiers with a prefix, such as dau:Daud_2046, appear to be sequence matches in KEGG and can belong to other species.

1. 5'-deoxy-5-fluorocytidine aminohydrolase, EC 3.5.4.5
   5'-Deoxy-5-fluorocytidine + H2O + H+ ⇌ Doxifluridine + NH3  (cytosol)
   Genes: dau:Daud_2046

2. alpha-fluoro-beta-ureidopropionic acid amidohydrolase, EC 3.5.1.6
   2-Fluoro-3-ureidopropionic acid + H2O + 2 H+ → alpha-Fluoro-beta-alanine + CO2 + NH3  (cytosol)
   Genes: sulc:CVO_06135

3. 6-thioinosine 5'-monophosphate:NAD+ oxidoreductase, EC 1.1.1.205
   6-Thioinosine 5'-monophosphate + H2O + NAD ⇌ 6-Thioxanthine 5'-monophosphate + NADH + H+  (cytosol)
   Genes: hpa:HPAG1_0815

4. 6-Thioxanthine 5'-Monophosphate:L-Glutamine Amido-Ligase (Amp-Forming), EC 6.3.5.2
   6-Thioxanthine 5'-monophosphate + H2O + ATP + L-Glutamine ⇌ 6-Thioguanosine monophosphate + PPi + AMP + L-Glutamate + 3 H+  (cytosol)
   Genes: hpa:HPAG1_0983

Subsystem: Drug metabolism - other enzymes